One subsystem of GCF_022132425.1 (pascalaldo/bigg_models_data), a genome-scale metabolic model of an organism or community that the file does not name: 6 reactions and 5 genes.
The model file names no subsystems; reactions are grouped by the subsystem or pathway that their identifiers have in BiGG, VMH, KEGG or MetaCyc, so a group may be only a fragment of its pathway.

- Folate + NADPH + H+ → 7,8-Dihydrofolate + NADP+ in the cytosol. Folate reductase (EC 1.5.1.3), encoded by CLOINNGCF_022132425_00855.
- ATP + Formate + 5,6,7,8-Tetrahydrofolate → 10-Formyltetrahydrofolate + ADP + Phosphate in the cytosol. Formate-tetrahydrofolate ligase (EC 6.3.4.3), encoded by CLOINNGCF_022132425_03830 or CLOINNGCF_022132425_19305.
- H2O + 5,10-Methenyltetrahydrofolate ⇌ 10-Formyltetrahydrofolate + H+ in the cytosol. Methenyltetrahydrofolate cyclohydrolase (EC 1.5.1.15, 3.5.4.9), encoded by CLOINNGCF_022132425_03830 or CLOINNGCF_022132425_19305.
- Glycolaldehyde + H2O + NAD+ → Glycolate + 2 H+ + NADH in the cytosol. Glycolaldehyde dehydrogenase (EC 1.2.1.21), encoded by CLOINNGCF_022132425_05525.
- 5,10-Methylenetetrahydrofolate + NADP+ ⇌ 5,10-Methenyltetrahydrofolate + NADPH in the cytosol. Methylenetetrahydrofolate dehydrogenase (NADP) (EC 1.5.1.5), encoded by CLOINNGCF_022132425_03830.
- 2 H+ + 5,10-Methylenetetrahydrofolate + NADPH → 5-Methyltetrahydrofolate + NADP+ in the cytosol. 5 10 methylenetetrahydrofolatereductase  NADPH (EC 1.5.1.20), encoded by CLOINNGCF_022132425_09070.

Genes: CLOINNGCF_022132425_00855, CLOINNGCF_022132425_03830, CLOINNGCF_022132425_19305, CLOINNGCF_022132425_05525, CLOINNGCF_022132425_09070

Subsystem: Folate Metabolism